A KEGG organism pathway
Organism: Streptomyces rapamycinicus (Prokaryotes > Bacteria > Actinomycetota > Streptomyces) (part 3 of 3)
The steps and any description are KEGG's general ones. This genome's genes are matched to them by orthology.

Further reactions:
  Phosphatidylethanolamine <=> 1,2-Diacyl-sn-glycerol. Phosphatidylethanolamine + H2O <=> 1,2-Diacyl-sn-glycerol + Ethanolamine phosphate (R02052, EC 3.1.4.3). Catalysed by phospholipase C: M271_29405, M271_30790, M271_47650.
  Phosphatidylethanolamine <=> Phosphatidyl-N-methylethanolamine. S-Adenosyl-L-methionine + Phosphatidylethanolamine <=> S-Adenosyl-L-homocysteine + Phosphatidyl-N-methylethanolamine (R02056, EC 2.1.1.17). Catalysed by phosphatidylethanolamine/phosphatidyl-N-methylethanolamine N-methyltransferase: M271_32625.
  Phosphatidyl-N-methylethanolamine <=> Phosphatidyl-N-dimethylethanolamine. S-Adenosyl-L-methionine + Phosphatidyl-N-methylethanolamine <=> S-Adenosyl-L-homocysteine + Phosphatidyl-N-dimethylethanolamine (R03424, EC 2.1.1.71). Catalysed by phosphatidylethanolamine/phosphatidyl-N-methylethanolamine N-methyltransferase: M271_32625.
  Phosphatidyl-N-dimethylethanolamine <=> Phosphatidylcholine. S-Adenosyl-L-methionine + Phosphatidyl-N-dimethylethanolamine <=> S-Adenosyl-L-homocysteine + Phosphatidylcholine (R01320, EC 2.1.1.71). Catalysed by phosphatidylethanolamine/phosphatidyl-N-methylethanolamine N-methyltransferase: M271_32625.
  ADP <=> ATP. ATP + NDP <=> ADP + Nucleoside triphosphate (R00331, EC 2.7.4.6). Catalysed by nucleoside-diphosphate kinase: M271_32195.
  L-Ornithine <=> L-Glutamate 5-semialdehyde. L-Ornithine + 2-Oxoglutarate <=> L-Glutamate 5-semialdehyde + L-Glutamate (R00667, EC 2.6.1.13). Catalysed by ornithine--oxo-acid transaminase: M271_05880, M271_11140, M271_28550.
  L-Glutamate 5-semialdehyde <=> L-Glutamyl 5-phosphate. L-Glutamate 5-semialdehyde + Orthophosphate + NADP+ <=> L-Glutamyl 5-phosphate + NADPH + H+ (R03313, EC 1.2.1.41). Catalysed by glutamate-5-semialdehyde dehydrogenase: M271_32270.
  N-Acetyl-L-glutamate 5-semialdehyde <=> N-Acetyl-L-glutamate 5-phosphate. N-Acetyl-L-glutamate 5-semialdehyde + Orthophosphate + NADP+ <=> N-Acetyl-L-glutamate 5-phosphate + NADPH + H+ (R03443, EC 1.2.1.38). Catalysed by N-acetyl-gamma-glutamyl-phosphate reductase: M271_10780.
  N-Methylputrescine <=> 1-Methylpyrrolinium. N-Methylputrescine + Oxygen + H+ <=> 1-Methylpyrrolinium + Hydrogen peroxide + Ammonia (R04027, EC 1.4.3.21). Catalysed by primary-amine oxidase: M271_14090, M271_46705.
  S-Adenosylmethioninamine + Putrescine <=> Spermidine. S-Adenosylmethioninamine + Putrescine <=> 5'-Methylthioadenosine + Spermidine (R01920, EC 2.5.1.16). Catalysed by spermidine synthase: M271_23860.
  sn-Glycerol 3-phosphate <=> Glycerone phosphate. sn-Glycerol 3-phosphate + NAD+ <=> Glycerone phosphate + NADH + H+ (R00842, EC 1.1.1.94). Catalysed by glycerol-3-phosphate dehydrogenase (NAD(P)+): M271_15955.
  sn-Glycerol 3-phosphate <=> Glycerone phosphate. sn-Glycerol 3-phosphate + NADP+ <=> Glycerone phosphate + NADPH + H+ (R00844, EC 1.1.1.94). Catalysed by glycerol-3-phosphate dehydrogenase (NAD(P)+): M271_15955.
  sn-Glycerol 3-phosphate <=> Glycerone phosphate. sn-Glycerol 3-phosphate + FAD <=> Glycerone phosphate + FADH2 (R00848, EC 1.1.5.3). Catalysed by glycerol-3-phosphate dehydrogenase: M271_05025, M271_21000, M271_38455, M271_40805.
  D-Ribulose 5-phosphate <=> D-Xylulose 5-phosphate (R01529, EC 5.1.3.1). Catalysed by ribulose-phosphate 3-epimerase: M271_10130.
  2-Polyprenyl-6-methoxy-1,4-benzoquinone <=> 2-Polyprenyl-3-methyl-6-methoxy-1,4-benzoquinone. 2-Polyprenyl-6-methoxy-1,4-benzoquinone + S-Adenosyl-L-methionine <=> 2-Polyprenyl-3-methyl-6-methoxy-1,4-benzoquinone + S-Adenosyl-L-homocysteine (R08774). Catalysed by demethylmenaquinone methyltransferase / 2-methoxy-6-polyprenyl-1,4-benzoquinol methylase: M271_22145.
  D-Fructose 6-phosphate <=> D-Fructose 1,6-bisphosphate. ATP + D-Fructose 6-phosphate <=> ADP + D-Fructose 1,6-bisphosphate (R00756, EC 2.7.1.11). Catalysed by ATP-dependent phosphofructokinase / diphosphate-dependent phosphofructokinase: M271_07695, M271_16840, M271_25955, M271_35745.
  D-Fructose 1,6-bisphosphate <=> Glycerone phosphate + D-Glyceraldehyde 3-phosphate (R01068, EC 4.1.2.13). Catalysed by fructose-bisphosphate aldolase, class II: M271_06170, M271_23840.
  D-Glyceraldehyde 3-phosphate <=> Glycerone phosphate (R01015, EC 5.3.1.1). Catalysed by triosephosphate isomerase (TIM): M271_36625.
  D-Glyceraldehyde 3-phosphate <=> 3-Phospho-D-glyceroyl phosphate. D-Glyceraldehyde 3-phosphate + Orthophosphate + NAD+ <=> 3-Phospho-D-glyceroyl phosphate + NADH + H+ (R01061, EC 1.2.1.12). Catalysed by glyceraldehyde 3-phosphate dehydrogenase (phosphorylating): M271_04370, gapA (M271_36615), gapA (M271_48155).
  D-Glyceraldehyde 3-phosphate + D-Fructose 6-phosphate <=> D-Erythrose 4-phosphate + D-Xylulose 5-phosphate. D-Fructose 6-phosphate + D-Glyceraldehyde 3-phosphate <=> D-Erythrose 4-phosphate + D-Xylulose 5-phosphate (R01067, EC 2.2.1.1). Catalysed by transketolase: M271_06390, M271_11720, M271_36670, M271_38660, M271_42375, M271_42380.
  D-Glyceraldehyde 3-phosphate + Sedoheptulose 7-phosphate <=> D-Xylulose 5-phosphate + D-Ribose 5-phosphate. Sedoheptulose 7-phosphate + D-Glyceraldehyde 3-phosphate <=> D-Ribose 5-phosphate + D-Xylulose 5-phosphate (R01641, EC 2.2.1.1). Catalysed by transketolase: M271_06390, M271_11720, M271_36670, M271_38660, M271_42375, M271_42380.
  D-Ribose 5-phosphate <=> 5-Phospho-alpha-D-ribose 1-diphosphate. ATP + D-Ribose 5-phosphate <=> AMP + 5-Phospho-alpha-D-ribose 1-diphosphate (R01049, EC 2.7.6.1). Catalysed by ribose-phosphate pyrophosphokinase: M271_19625.
  D-Ribose 5-phosphate <=> D-Ribulose 5-phosphate (R01056, EC 5.3.1.6). Catalysed by ribose 5-phosphate isomerase B: M271_08685, M271_13775, M271_32090, M271_41680.
  D-Glyceraldehyde 3-phosphate + Sedoheptulose 7-phosphate <=> D-Erythrose 4-phosphate + D-Fructose 6-phosphate. Sedoheptulose 7-phosphate + D-Glyceraldehyde 3-phosphate <=> D-Erythrose 4-phosphate + D-Fructose 6-phosphate (R08575, EC 2.2.1.2). Catalysed by transaldolase: M271_36665.
  D-Fructose 6-phosphate <=> D-Fructose 1,6-bisphosphate. D-Fructose 1,6-bisphosphate + H2O <=> D-Fructose 6-phosphate + Orthophosphate (R00762, EC 3.1.3.11). Catalysed by fructose-1,6-bisphosphatase II: glpX (M271_18705).
  D-Fructose 6-phosphate <=> D-Fructose 1,6-bisphosphate. Diphosphate + D-Fructose 6-phosphate <=> Orthophosphate + D-Fructose 1,6-bisphosphate (R00764, EC 2.7.1.90). Catalysed by ATP-dependent phosphofructokinase / diphosphate-dependent phosphofructokinase: M271_07695, M271_16840, M271_25955, M271_35745.
  2-Oxoadipate <=> Glutaryl-CoA. 2-Oxoadipate + CoA + NAD+ <=> Glutaryl-CoA + CO2 + NADH + H+ (R01933, EC 1.2.1.-). Catalysed by dihydrolipoyl dehydrogenase: M271_05010, M271_35495; 2-oxoglutarate dehydrogenase E2 component (dihydrolipoamide succinyltransferase): M271_44185.
  Glutaryl-CoA <=> Crotonoyl-CoA. Glutaryl-CoA + Electron-transferring flavoprotein <=> Crotonoyl-CoA + Reduced electron-transferring flavoprotein + CO2 (R02488, EC 1.3.8.6). Catalysed by glutaryl-CoA dehydrogenase: M271_37615, M271_48970.
  Deacetylcephalosporin C <=> Cephalosporin C. Cephalosporin C + H2O <=> Deacetylcephalosporin C + Acetate (R03062, EC 3.1.1.41). Catalysed by cephalosporin-C deacetylase: M271_04030.
  1-Deoxypentalenate <=> Pentalenate. 1-Deoxypentalenate + Reduced ferredoxin + Oxygen <=> Pentalenate + Oxidized ferredoxin + H2O (R10158, EC 1.14.15.11). Catalysed by pentalenic acid synthase: M271_21650.
  Indole <=> L-Tryptophan. L-Serine + Indole <=> L-Tryptophan + H2O (R00674, EC 4.2.1.20). Catalysed by tryptophan synthase alpha chain: M271_36235; tryptophan synthase beta chain: M271_36230.
  L-Arginine <=> L-Citrulline. L-Arginine + H2O <=> L-Citrulline + Ammonia (R00552, EC 3.5.3.6). Catalysed by arginine deiminase: M271_14545.
  L-Arginine <=> Agmatine. L-Arginine <=> Agmatine + CO2 (R00566, EC 4.1.1.19). Catalysed by arginine decarboxylase: M271_45425; arginine decarboxylase: M271_47850.
  Agmatine <=> N-Carbamoylputrescine. Agmatine + H2O <=> N-Carbamoylputrescine + Ammonia (R01416, EC 3.5.3.12). Catalysed by agmatine deiminase: M271_00770.
  Propanoyl-CoA <=> (S)-Methylmalonyl-CoA. ATP + Propanoyl-CoA + HCO3- <=> ADP + Orthophosphate + (S)-Methylmalonyl-CoA (R01859, EC 6.4.1.3). Catalysed by acetyl-CoA/propionyl-CoA/long-chain acyl-CoA carboxylase, biotin carboxylase, biotin carboxyl carrier protein: M271_49155; propionyl-CoA/long-chain acyl-CoA carboxylase carboxyl transferase subunit: M271_49150.
  Prephenate <=> 3-(4-Hydroxyphenyl)pyruvate. Prephenate + NAD+ <=> 3-(4-Hydroxyphenyl)pyruvate + CO2 + NADH + H+ (R01728, EC 1.3.1.12). Catalysed by prephenate dehydrogenase: M271_09155, M271_27670, M271_37505.
  Isocitrate <=> Oxalosuccinate. Isocitrate + NADP+ <=> Oxalosuccinate + NADPH + H+ (R01899, EC 1.1.1.42). Catalysed by isocitrate dehydrogenase: M271_10810.
  Oxalosuccinate <=> 2-Oxoglutarate. Oxalosuccinate <=> 2-Oxoglutarate + CO2 (R00268, EC 1.1.1.42). Catalysed by isocitrate dehydrogenase: M271_10810.
  (S)-Malate <=> Fumarate. (S)-Malate <=> Fumarate + H2O (R01082, EC 4.2.1.2). Catalysed by fumarate hydratase, class I: M271_18720; fumarate hydratase subunit alpha: M271_13095; fumarate hydratase subunit beta: M271_13090; fumarate hydratase, class II: M271_18735, M271_47430.
  alpha-D-Glucose 6-phosphate <=> beta-D-Glucose 6-phosphate (R02739, EC 5.3.1.9). Catalysed by glucose-6-phosphate isomerase: pgi (M271_36645); glucose-6-phosphate isomerase, archaeal: M271_42445.
  beta-D-Glucose 6-phosphate <=> D-Glucono-1,5-lactone 6-phosphate. beta-D-Glucose 6-phosphate + NADP+ <=> D-Glucono-1,5-lactone 6-phosphate + NADPH + H+ (R02736, EC 1.1.1.363, 1.1.1.49). Catalysed by glucose-6-phosphate 1-dehydrogenase: M271_11710, M271_31795, M271_36660.
  D-Glucono-1,5-lactone 6-phosphate <=> 6-Phospho-D-gluconate. D-Glucono-1,5-lactone 6-phosphate + H2O <=> 6-Phospho-D-gluconate (R02035, EC 3.1.1.31). Catalysed by 6-phosphogluconolactonase: M271_36650.
  6-Phospho-D-gluconate <=> D-Ribulose 5-phosphate. 6-Phospho-D-gluconate + NADP+ <=> D-Ribulose 5-phosphate + CO2 + NADPH + H+ (R01528, EC 1.1.1.44). Catalysed by 6-phosphogluconate dehydrogenase: M271_05440, M271_11715, M271_25130.
  6-Phospho-D-gluconate <=> D-Ribulose 5-phosphate. 6-Phospho-D-gluconate + NAD+ <=> D-Ribulose 5-phosphate + CO2 + NADH + H+ (R10221, EC 1.1.1.343). Catalysed by 6-phosphogluconate dehydrogenase: M271_05440, M271_11715, M271_25130.
  beta-D-Glucose 6-phosphate <=> D-Glucono-1,5-lactone 6-phosphate. beta-D-Glucose 6-phosphate + NAD+ <=> D-Glucono-1,5-lactone 6-phosphate + NADH + H+ (R10907, EC 1.1.1.363). Catalysed by glucose-6-phosphate 1-dehydrogenase: M271_11710, M271_31795, M271_36660.
  alpha-D-Glucose 6-phosphate <=> beta-D-Fructose 6-phosphate (R02740, EC 5.3.1.9). Catalysed by glucose-6-phosphate isomerase: pgi; glucose-6-phosphate isomerase, archaeal: M271_42445.
  alpha-D-Glucose 6-phosphate <=> D-Fructose 6-phosphate (R13199, EC 5.3.1.9). Catalysed by glucose-6-phosphate isomerase: pgi; glucose-6-phosphate isomerase, archaeal: M271_42445.
  D-Glucose 6-phosphate <=> D-Glucose. ATP + D-Glucose <=> ADP + D-Glucose 6-phosphate (R00299, EC 2.7.1.2). Catalysed by glucokinase: M271_13495, M271_27815, M271_35710, M271_43040.
  D-Gluconic acid <=> 6-Phospho-D-gluconate. ATP + D-Gluconic acid <=> ADP + 6-Phospho-D-gluconate (R01737, EC 2.7.1.12). Catalysed by gluconokinase: M271_28740.
  D-Glucose 6-phosphate <=> D-Fructose 6-phosphate (R00771, EC 5.3.1.9). Catalysed by glucose-6-phosphate isomerase: pgi; glucose-6-phosphate isomerase, archaeal: M271_42445.
  D-Glucose 6-phosphate <=> 1D-myo-Inositol 3-phosphate (R07324, EC 5.5.1.4). Catalysed by myo-inositol-1-phosphate synthase: M271_12620, M271_25230.
  1D-myo-Inositol 3-phosphate <=> myo-Inositol. 1D-myo-Inositol 3-phosphate + H2O <=> myo-Inositol + Orthophosphate (R01187, EC 3.1.3.25). Catalysed by myo-inositol-1(or 4)-monophosphatase: M271_02225, M271_44920, M271_48475.
  myo-Inositol <=> 2,4,6/3,5-Pentahydroxycyclohexanone. myo-Inositol + NAD+ <=> 2,4,6/3,5-Pentahydroxycyclohexanone + NADH + H+ (R01183, EC 1.1.1.18). Catalysed by myo-inositol 2-dehydrogenase / D-chiro-inositol 1-dehydrogenase: M271_04515, M271_31495, M271_45885, M271_47880.
  Starch <=> D-Glucose 1-phosphate. Starch + Orthophosphate <=> Amylose + D-Glucose 1-phosphate (R02111, EC 2.4.1.1). Catalysed by glycogen phosphorylase: M271_16650; 4-alpha-glucanotransferase: M271_31970; pullulanase: M271_35285.
  Starch <=> Maltose + Dextrin. Starch <=> Dextrin + Maltose (R02112, EC 3.2.1.1). Catalysed by alpha-amylase: M271_35280; maltose alpha-D-glucosyltransferase / alpha-amylase: M271_16680.
  Maltodextrin <=> Maltose. Maltodextrin + H2O <=> Maltose (R11262, EC 3.2.1.1). Catalysed by alpha-amylase: M271_35280; maltose alpha-D-glucosyltransferase / alpha-amylase: M271_16680.
  O-Succinyl-L-homoserine <=> Succinate + L-Cystathionine. O-Succinyl-L-homoserine + L-Cysteine <=> L-Cystathionine + Succinate (R03260, EC 2.5.1.48). Catalysed by cystathionine gamma-synthase: M271_19180.
  Succinate <=> Succinyl-CoA. ATP + Succinate + CoA <=> ADP + Orthophosphate + Succinyl-CoA (R00405, EC 6.2.1.5). Catalysed by succinyl-CoA synthetase alpha subunit: M271_12550, M271_28430; succinyl-CoA synthetase beta subunit: M271_12555, M271_28425.
  Succinate <=> Fumarate. Quinone + Succinate <=> Hydroquinone + Fumarate (R02164, EC 1.3.5.1). Catalysed by succinate dehydrogenase flavoprotein subunit: M271_18460, M271_28615, sdhA (M271_45400); succinate dehydrogenase iron-sulfur subunit: M271_18465, M271_28610, M271_45395; succinate dehydrogenase cytochrome b subunit: M271_28625, M271_45405; succinate dehydrogenase membrane anchor subunit: M271_28620.
  L-Threonine <=> Glycine. L-Threonine <=> Glycine + Acetaldehyde (R00751, EC 4.1.2.48). Catalysed by threonine aldolase: M271_42980.
  L-Threonine <=> 2-Oxobutanoate. L-Threonine <=> 2-Oxobutanoate + Ammonia (R00996, EC 4.3.1.19). Catalysed by threonine dehydratase: M271_19160, M271_42000, M271_47130, M271_50335.
  gamma-Carotene <=> Chlorobactene. gamma-Carotene + 2 Acceptor <=> Chlorobactene + 2 Reduced acceptor (R07541, EC 1.3.99.39). Catalysed by carotenoid phi-ring synthase / carotenoid chi-ring synthase: M271_50805.
  dTDP-4-oxo-2-deoxy-alpha-D-pentos-2-ene <=> dTDP-4-oxo-2-deoxy-beta-L-xylose. dTDP-4-oxo-2-deoxy-alpha-D-pentos-2-ene + NADPH + H+ <=> dTDP-4-oxo-2-deoxy-beta-L-xylose + NADP+ (R11474, EC 1.1.1.-). Catalysed by NDP-hexose C3-ketoreductase / dTDP-4-oxo-2-deoxy-alpha-D-pentos-2-ene 2,3-reductase: M271_06425.
  Penicillin <=> 6-Aminopenicillanate. Penicillin + H2O <=> Carboxylate + 6-Aminopenicillanate (R02170, EC 3.5.1.11). Catalysed by penicillin G amidase: M271_19945, M271_44025.
  Penicillin <=> Penicilloic acid. Penicillin + H2O <=> Penicilloic acid (R06363, EC 3.5.2.6). Catalysed by beta-lactamase class A: M271_28875, M271_44990, M271_45000.
  Fe-coproporphyrin III <=> Coproporphyrin III. Fe-coproporphyrin III + 2 H+ <=> Coproporphyrin III + Fe2+ (R11329, EC 4.99.1.9). Catalysed by protoporphyrin/coproporphyrin ferrochelatase: M271_14745.
  Aminofructose 6-phosphate <=> Iminoerythrose 4-phosphate. Aminofructose 6-phosphate + D-Ribose 5-phosphate <=> Iminoerythrose 4-phosphate + Sedoheptulose 7-phosphate (R06590, EC 2.2.1.1). Catalysed by transketolase: M271_06390, M271_11720, M271_36670, M271_38660, M271_42375, M271_42380.
  AminoDHQ <=> 5-Amino-5-deoxy-3-dehydroshikimate. AminoDHQ <=> 5-Amino-5-deoxy-3-dehydroshikimate + H2O (R06593). Catalysed by 5-deoxy-5-amino-3-dehydroquinate dehydratase: M271_45565.
  5-Amino-5-deoxy-3-dehydroshikimate <=> 3-Amino-5-hydroxybenzoate. 5-Amino-5-deoxy-3-dehydroshikimate <=> 3-Amino-5-hydroxybenzoate + H2O (R06595, EC 4.2.1.144). Catalysed by 3-amino-5-hydroxybenzoate synthase: M271_45560.
  Cadaverine <=> 5-Aminopentanal. Cadaverine + H2O + Oxygen <=> 5-Aminopentanal + Ammonia + Hydrogen peroxide (R06740, EC 1.4.3.21). Catalysed by primary-amine oxidase: M271_14090, M271_46705.
  AMP <=> ADP. ATP + AMP <=> 2 ADP (R00127, EC 2.7.4.3). Catalysed by adenylate kinase: M271_12100, M271_21375.
  IMP <=> 1-(5'-Phosphoribosyl)-5-formamido-4-imidazolecarboxamide. IMP + H2O <=> 1-(5'-Phosphoribosyl)-5-formamido-4-imidazolecarboxamide (R01127, EC 3.5.4.10). Catalysed by phosphoribosylaminoimidazolecarboxamide formyltransferase / IMP cyclohydrolase: M271_28445.
  IMP <=> Xanthosine 5'-phosphate. IMP + NAD+ + H2O <=> Xanthosine 5'-phosphate + NADH + H+ (R01130, EC 1.1.1.205). Catalysed by IMP dehydrogenase: M271_21025, M271_21030.
  Xanthosine 5'-phosphate <=> Xanthine. Xanthosine 5'-phosphate + Diphosphate <=> Xanthine + 5-Phospho-alpha-D-ribose 1-diphosphate (R02142, EC 2.4.2.8). Catalysed by hypoxanthine phosphoribosyltransferase: M271_27110.
  Xanthosine 5'-phosphate <=> Xanthosine. Xanthosine 5'-phosphate + H2O <=> Xanthosine + Orthophosphate (R02719, EC 3.1.3.5). Catalysed by 5'-nucleotidase: M271_27320; 5'-nucleotidase: M271_30435.
  Xanthosine <=> Xanthine. Xanthosine + Orthophosphate <=> Xanthine + alpha-D-Ribose 1-phosphate (R02297, EC 2.4.2.1). Catalysed by purine-nucleoside phosphorylase: M271_28980.
  L-Asparagine <=> L-Aspartate. L-Asparagine + H2O <=> L-Aspartate + Ammonia (R00485, EC 3.5.1.1). Catalysed by L-asparaginase: M271_07575, M271_36070.
  Sulfate <=> Adenylyl sulfate. ATP + Sulfate <=> Diphosphate + Adenylyl sulfate (R00529, EC 2.7.7.4). Catalysed by sulfate adenylyltransferase subunit 1: M271_13875; sulfate adenylyltransferase subunit 2: M271_13870.
  L-Asparagine <=> L-Aspartate. ATP + L-Aspartate + L-Glutamine + H2O <=> AMP + Diphosphate + L-Asparagine + L-Glutamate (R00578, EC 6.3.5.4). Catalysed by asparagine synthase (glutamine-hydrolysing): M271_02560, M271_04375, M271_10890, M271_40860.
  N-Acetylornithine <=> L-Ornithine. N-Acetylornithine + H2O <=> Acetate + L-Ornithine (R00669, EC 3.5.1.16). Catalysed by acetylornithine deacetylase: M271_01480, M271_44010.
  Ethanol <=> Acetaldehyde. Ethanol + NADP+ <=> Acetaldehyde + NADPH + H+ (R00746, EC 1.1.1.2). Catalysed by alcohol/geraniol dehydrogenase (NADP+): M271_27765; alcohol dehydrogenase (NADP+): M271_30225, M271_34785.
  Ethanol <=> Acetaldehyde. Ethanol + NAD+ <=> Acetaldehyde + NADH + H+ (R00754, EC 1.1.1.1). Catalysed by S-(hydroxymethyl)glutathione dehydrogenase / alcohol dehydrogenase: M271_34150; alcohol dehydrogenase, propanol-preferring: M271_00620, M271_06815, M271_08605, M271_31745, M271_42320.
  5-Phosphoribosylamine <=> 5-Phospho-alpha-D-ribose 1-diphosphate. 5-Phosphoribosylamine + Diphosphate + L-Glutamate <=> L-Glutamine + 5-Phospho-alpha-D-ribose 1-diphosphate + H2O (R01072, EC 2.4.2.14). Catalysed by amidophosphoribosyltransferase: M271_23660.
  L-Leucine <=> 4-Methyl-2-oxopentanoate. L-Leucine + 2-Oxoglutarate <=> 4-Methyl-2-oxopentanoate + L-Glutamate (R01090, EC 2.6.1.42). Catalysed by branched-chain amino acid aminotransferase: M271_10540, M271_16105.
  Butanoyl-CoA <=> Crotonoyl-CoA. Butanoyl-CoA + FAD <=> FADH2 + Crotonoyl-CoA (R01175, EC 1.3.8.7). Catalysed by acyl-CoA dehydrogenase: M271_00470, M271_00545, M271_08565, M271_08620, M271_12390, M271_38095, M271_44200, M271_48400, M271_49665.
  alpha-D-Glucose <=> beta-D-Glucose (R01602, EC 5.1.3.3). Catalysed by aldose 1-epimerase: M271_23850, M271_33285.
  beta-D-Glucose <=> beta-D-Glucose 6-phosphate. ATP + beta-D-Glucose <=> ADP + beta-D-Glucose 6-phosphate (R01600, EC 2.7.1.2). Catalysed by glucokinase: M271_13495, M271_27815, M271_35710, M271_43040.
  beta-D-Glucose <=> beta-D-Glucose 6-phosphate. Polyphosphate + beta-D-Glucose <=> Polyphosphate + beta-D-Glucose 6-phosphate (R02187, EC 2.7.1.63). Catalysed by polyphosphate glucokinase: M271_18675.
  Apo-[acyl-carrier protein] <=> Acyl-carrier protein. CoA + Apo-[acyl-carrier protein] <=> Adenosine 3',5'-bisphosphate + Acyl-carrier protein (R01625, EC 2.7.8.7). Catalysed by holo-[acyl-carrier protein] synthase: M271_21250.
  alpha-D-Glucose <=> alpha-D-Glucose 6-phosphate. ATP + alpha-D-Glucose <=> ADP + alpha-D-Glucose 6-phosphate (R01786, EC 2.7.1.2). Catalysed by glucokinase: M271_13495, M271_27815, M271_35710, M271_43040.
  (S)-3-Hydroxybutanoyl-CoA <=> Acetoacetyl-CoA. (S)-3-Hydroxybutanoyl-CoA + NAD+ <=> Acetoacetyl-CoA + NADH + H+ (R01975, EC 1.1.1.35). Catalysed by 3-hydroxyacyl-CoA dehydrogenase / enoyl-CoA hydratase / 3-hydroxybutyryl-CoA epimerase: M271_11395.
  alpha-D-Glucose <=> alpha-D-Glucose 6-phosphate. Polyphosphate + alpha-D-Glucose <=> Polyphosphate + alpha-D-Glucose 6-phosphate (R02189, EC 2.7.1.63). Catalysed by polyphosphate glucokinase: M271_18675.
  Streptomycin 6-phosphate <=> Streptomycin. Streptomycin 6-phosphate + H2O <=> Streptomycin + Orthophosphate (R02228, EC 3.1.3.39). Catalysed by streptomycin-6-phosphatase: M271_11895.
  N-Acetylornithine <=> N-Acetyl-L-glutamate 5-semialdehyde. N-Acetylornithine + 2-Oxoglutarate <=> N-Acetyl-L-glutamate 5-semialdehyde + L-Glutamate (R02283, EC 2.6.1.11). Catalysed by acetylornithine/N-succinyldiaminopimelate aminotransferase: argD (M271_10765).
  Prunasin <=> Mandelonitrile. Prunasin + H2O <=> Mandelonitrile + D-Glucose (R02558, EC 3.2.1.21). Catalysed by beta-glucosidase: M271_06030, M271_08975, M271_15525, M271_33345, M271_46530; beta-glucosidase: M271_06110, M271_30940.
  Prunasin <=> Amygdalin. Prunasin + D-Glucose <=> Amygdalin + H2O (R02985, EC 3.2.1.21). Catalysed by beta-glucosidase: M271_06030, M271_08975, M271_15525, M271_33345, M271_46530; beta-glucosidase: M271_06110, M271_30940.
  (S)-3-Hydroxybutanoyl-CoA <=> Crotonoyl-CoA. (S)-3-Hydroxybutanoyl-CoA <=> Crotonoyl-CoA + H2O (R03026, EC 4.2.1.150, 4.2.1.17). Catalysed by enoyl-CoA hydratase: M271_16510; short-chain-enoyl-CoA hydratase: M271_12180; 3-hydroxyacyl-CoA dehydrogenase / enoyl-CoA hydratase / 3-hydroxybutyryl-CoA epimerase: M271_11395.
  (S)-2-Methylbutanoyl-CoA <=> 2-Methylbut-2-enoyl-CoA. (S)-2-Methylbutanoyl-CoA + Acceptor <=> 2-Methylbut-2-enoyl-CoA + Reduced acceptor (R03172, EC 1.3.8.5, 1.3.8.7). Catalysed by acyl-CoA dehydrogenase: M271_00470, M271_00545, M271_08565, M271_08620, M271_12390, M271_38095, M271_44200, M271_48400, M271_49665; short-chain 2-methylacyl-CoA dehydrogenase: M271_31140.
  Links (S)-2-Methylbutanoyl-CoA and CoA. (S)-2-Methylbutanoyl-CoA + Enzyme N6-(dihydrolipoyl)lysine <=> CoA + [Dihydrolipoyllysine-residue (2-methylpropanoyl)transferase] S-(2-methylbutanoyl)dihydrolipoyllysine (R03174, EC 2.3.1.168). Catalysed by 2-oxoisovalerate dehydrogenase E2 component (dihydrolipoyl transacylase): M271_24880, M271_48600.
  (S,S)-Butane-2,3-diol <=> (S)-Acetoin. (S,S)-Butane-2,3-diol + NAD+ <=> (S)-Acetoin + NADH + H+ (R03707, EC 1.1.1.76). Catalysed by meso-butanediol dehydrogenase / (S,S)-butanediol dehydrogenase / diacetyl reductase: M271_08285, M271_19795.
  5-Phosphoribosylamine <=> 5'-Phosphoribosylglycinamide. ATP + 5-Phosphoribosylamine + Glycine <=> ADP + Orthophosphate + 5'-Phosphoribosylglycinamide (R04144, EC 6.3.4.13). Catalysed by phosphoribosylamine---glycine ligase: M271_23740.
  5'-Phosphoribosylglycinamide <=> 5'-Phosphoribosyl-N-formylglycinamide. 10-Formyltetrahydrofolate + 5'-Phosphoribosylglycinamide <=> Tetrahydrofolate + 5'-Phosphoribosyl-N-formylglycinamide (R04325, EC 2.1.2.2). Catalysed by phosphoribosylglycinamide formyltransferase 1: M271_28440.
  5'-Phosphoribosyl-N-formylglycinamide <=> 2-(Formamido)-N1-(5'-phosphoribosyl)acetamidine. ATP + 5'-Phosphoribosyl-N-formylglycinamide + L-Glutamine + H2O <=> ADP + Orthophosphate + 2-(Formamido)-N1-(5'-phosphoribosyl)acetamidine + L-Glutamate (R04463, EC 6.3.5.3). Catalysed by phosphoribosylformylglycinamidine synthase subunit PurS: M271_23685; phosphoribosylformylglycinamidine synthase subunit PurQ / glutaminase: M271_23680; phosphoribosylformylglycinamidine synthase subunit PurL: M271_23675.
  2-(Formamido)-N1-(5'-phosphoribosyl)acetamidine <=> Aminoimidazole ribotide. ATP + 2-(Formamido)-N1-(5'-phosphoribosyl)acetamidine <=> ADP + Orthophosphate + Aminoimidazole ribotide (R04208, EC 6.3.3.1). Catalysed by phosphoribosylformylglycinamidine cyclo-ligase: M271_23655.
  Aminoimidazole ribotide <=> 5-Carboxyamino-1-(5-phospho-D-ribosyl)imidazole. ATP + Aminoimidazole ribotide + HCO3- <=> ADP + Orthophosphate + 5-Carboxyamino-1-(5-phospho-D-ribosyl)imidazole (R07404, EC 6.3.4.18). Catalysed by 5-(carboxyamino)imidazole ribonucleotide synthase: M271_29390.
  5-Carboxyamino-1-(5-phospho-D-ribosyl)imidazole <=> 1-(5-Phospho-D-ribosyl)-5-amino-4-imidazolecarboxylate (R07405, EC 5.4.99.18). Catalysed by 5-(carboxyamino)imidazole ribonucleotide mutase: M271_29395.
  1-(5-Phospho-D-ribosyl)-5-amino-4-imidazolecarboxylate <=> 1-(5'-Phosphoribosyl)-5-amino-4-(N-succinocarboxamide)-imidazole. ATP + 1-(5-Phospho-D-ribosyl)-5-amino-4-imidazolecarboxylate + L-Aspartate <=> ADP + Orthophosphate + 1-(5'-Phosphoribosyl)-5-amino-4-(N-succinocarboxamide)-imidazole (R04591, EC 6.3.2.6). Catalysed by phosphoribosylaminoimidazole-succinocarboxamide synthase: M271_23710.
  1-(5'-Phosphoribosyl)-5-amino-4-(N-succinocarboxamide)-imidazole <=> 1-(5'-Phosphoribosyl)-5-amino-4-imidazolecarboxamide. 1-(5'-Phosphoribosyl)-5-amino-4-(N-succinocarboxamide)-imidazole <=> Fumarate + 1-(5'-Phosphoribosyl)-5-amino-4-imidazolecarboxamide (R04559, EC 4.3.2.2). Catalysed by adenylosuccinate lyase: M271_07895.
  1-(5'-Phosphoribosyl)-5-amino-4-imidazolecarboxamide <=> 1-(5'-Phosphoribosyl)-5-formamido-4-imidazolecarboxamide. 10-Formyltetrahydrofolate + 1-(5'-Phosphoribosyl)-5-amino-4-imidazolecarboxamide <=> Tetrahydrofolate + 1-(5'-Phosphoribosyl)-5-formamido-4-imidazolecarboxamide (R04560, EC 2.1.2.3). Catalysed by phosphoribosylaminoimidazolecarboxamide formyltransferase / IMP cyclohydrolase: M271_28445.
  (2S,3S)-3-Hydroxy-2-methylbutanoyl-CoA <=> 2-Methylacetoacetyl-CoA. (2S,3S)-3-Hydroxy-2-methylbutanoyl-CoA + NAD+ <=> 2-Methylacetoacetyl-CoA + NADH + H+ (R04203, EC 1.1.1.35). Catalysed by 3-hydroxyacyl-CoA dehydrogenase / enoyl-CoA hydratase / 3-hydroxybutyryl-CoA epimerase: M271_11395.
  (2S,3S)-3-Hydroxy-2-methylbutanoyl-CoA <=> 2-Methylbut-2-enoyl-CoA. (2S,3S)-3-Hydroxy-2-methylbutanoyl-CoA <=> 2-Methylbut-2-enoyl-CoA + H2O (R04204, EC 4.2.1.17). Catalysed by enoyl-CoA hydratase: M271_16510; 3-hydroxyacyl-CoA dehydrogenase / enoyl-CoA hydratase / 3-hydroxybutyryl-CoA epimerase: M271_11395.
  2-Octaprenyl-6-methoxy-1,4-benzoquinone <=> 2-Octaprenyl-3-methyl-6-methoxy-1,4-benzoquinone. 2-Octaprenyl-6-methoxy-1,4-benzoquinone + S-Adenosyl-L-methionine <=> 2-Octaprenyl-3-methyl-6-methoxy-1,4-benzoquinone + S-Adenosyl-L-homocysteine (R04990). Catalysed by demethylmenaquinone methyltransferase / 2-methoxy-6-polyprenyl-1,4-benzoquinol methylase: M271_22145.
  2-Octaprenyl-3-methyl-5-hydroxy-6-methoxy-1,4-benzoquinone <=> Ubiquinone-8. 2-Octaprenyl-3-methyl-5-hydroxy-6-methoxy-1,4-benzoquinone + S-Adenosyl-L-methionine <=> Ubiquinone-8 + S-Adenosyl-L-homocysteine (R05614, EC 2.1.1.64). Catalysed by 2-polyprenyl-6-hydroxyphenyl methylase / 3-demethylubiquinone-9 3-methyltransferase: M271_07350.
  3,5-Dihydroxy-phenylglycine <=> 3,5-Dihydroxyphenylglyoxylate. 3,5-Dihydroxy-phenylglycine + 2-Oxoglutarate <=> 3,5-Dihydroxyphenylglyoxylate + L-Glutamate (R06634, EC 2.6.1.103). Catalysed by (S)-3,5-dihydroxyphenylglycine transaminase: M271_00255, M271_09150.
  Diplopterol <=> Squalene. Squalene + H2O <=> Diplopterol (R07323, EC 4.2.1.129). Catalysed by squalene-hopene/tetraprenyl-beta-curcumene cyclase: M271_11170.
  Butanoyl-CoA <=> Crotonoyl-CoA. Butanoyl-CoA + NADP+ <=> Crotonoyl-CoA + NADPH + H+ (R09738, EC 1.3.1.86). Catalysed by crotonyl-CoA reductase: M271_06415, M271_13255, M271_39450.
  dTDP-6-deoxy-beta-L-talose <=> dTDP-L-rhamnose (R10279, EC 5.1.3.25). Catalysed by dTDP-L-rhamnose 4-epimerase: M271_14195.
  meso-2,3-Butanediol <=> (R)-Acetoin. meso-2,3-Butanediol + NAD+ <=> (R)-Acetoin + NADH + H+ (R10505, EC 1.1.1.-). Catalysed by meso-butanediol dehydrogenase / (S,S)-butanediol dehydrogenase / diacetyl reductase: M271_08285, M271_19795.
  OA-6129 C <=> Deacetylepithienamycin F. OA-6129 C + H2O <=> Deacetylepithienamycin F + Pantothenate (R10752, EC 3.5.1.-). Catalysed by putative pantetheine hydrolase: M271_19995.
  Very-long-chain acyl-CoA <=> Very-long-chain alpha-carboxyacyl-CoA. ATP + Very-long-chain acyl-CoA + HCO3- <=> ADP + Orthophosphate + Very-long-chain alpha-carboxyacyl-CoA (R13256, EC 6.4.1.-). Catalysed by acetyl-CoA/propionyl-CoA/long-chain acyl-CoA carboxylase, biotin carboxylase, biotin carboxyl carrier protein: M271_49155; propionyl-CoA/long-chain acyl-CoA carboxylase carboxyl transferase subunit: M271_49150.
  Links Very-long-chain acyl-[acyl-carrier protein] and Very-long-chain trans-2-enoyl-[acyl-carrier protein]. Very-long-chain acyl-[acyl-carrier protein] + NAD+ <=> Very-long-chain trans-2-enoyl-[acyl-carrier protein] + NADH + H+ (R13265, EC 1.3.1.118). Catalysed by meromycolic acid enoyl-[acyl-carrier protein] reductase: M271_37235.
  UDP-glucose <=> D-Glucose 1-phosphate. UTP + D-Glucose 1-phosphate <=> Diphosphate + UDP-glucose (R00289, EC 2.7.7.9). Catalysed by UTP--glucose-1-phosphate uridylyltransferase: M271_19935.
  D-Fructose <=> D-Fructose 6-phosphate. ATP + D-Fructose <=> ADP + D-Fructose 6-phosphate (R00760, EC 2.7.1.4). Catalysed by fructokinase: M271_36580.
  Sucrose <=> D-Fructose. Sucrose + H2O <=> D-Fructose + D-Glucose (R00801, EC 3.2.1.20). Catalysed by alpha-glucosidase: M271_03880, M271_13245, M271_34210, M271_35240, M271_45175.
  UDP-glucose <=> alpha,alpha'-Trehalose 6-phosphate. UDP-glucose + alpha-D-Glucose 6-phosphate <=> UDP + alpha,alpha'-Trehalose 6-phosphate (R02737, EC 2.4.1.15). Catalysed by trehalose 6-phosphate synthase: M271_27835.
  alpha,alpha'-Trehalose 6-phosphate <=> alpha,alpha-Trehalose. alpha,alpha'-Trehalose 6-phosphate + H2O <=> alpha,alpha-Trehalose + Orthophosphate (R02778, EC 3.1.3.12). Catalysed by trehalose 6-phosphate phosphatase: M271_27830.
  UDP-glucose <=> UDP-3-ketoglucose. UDP-glucose + NAD+ <=> UDP-3-ketoglucose + NADH + H+ (R06594, EC 1.1.1.-). Catalysed by oxidoreductase: M271_45555.
  UDP-3-ketoglucose <=> UDP-kanosamine. UDP-3-ketoglucose + L-Glutamate <=> UDP-kanosamine + 2-Oxoglutarate (R06586, EC 2.6.1.-). Catalysed by 3-amino-5-hydroxybenzoate synthase: M271_45560.
  (S)-3-Methyl-2-oxopentanoic acid + Enzyme N6-(lipoyl)lysine <=> [Dihydrolipoyllysine-residue (2-methylpropanoyl)transferase] S-(2-methylbutanoyl)dihydrolipoyllysine + CO2 (R04225, EC 1.2.4.4). Catalysed by 2-oxoisovalerate dehydrogenase E1 component subunit alpha: M271_24825, M271_24890, M271_48590; 2-oxoisovalerate dehydrogenase E1 component subunit beta: M271_24820, M271_24885, M271_48595.
  Prephytoene diphosphate <=> all-trans-Phytoene + Diphosphate (R07270, EC 2.5.1.32). Catalysed by 15-cis-phytoene synthase: M271_11185, M271_47770, M271_50780.
  Enzyme N6-(dihydrolipoyl)lysine + NAD+ <=> Enzyme N6-(lipoyl)lysine + NADH + H+ (R07618, EC 1.8.1.4). Catalysed by dihydrolipoyl dehydrogenase: M271_05010, M271_35495.
  Long-chain acyl-[acyl-carrier protein] + NAD+ <=> Long-chain trans-2-enoyl-[acyl-carrier protein] + NADH + H+ (R13261, EC 1.3.1.118). Catalysed by meromycolic acid enoyl-[acyl-carrier protein] reductase: M271_37235.

Other genes on the map:
  M271_32845: pyruvate phosphate dikinase [K01006; EC 2.7.9.1]
  M271_02295: lysine\/ornithine N-monooxygenase [K10531; EC 1.14.13.195, 1.14.13.196]
  M271_03935: nitrilase [K12251; EC 3.5.1.53]
  M271_11595: hypothetical protein [K19200]
  M271_09870: hypothetical protein [K21297; EC 1.5.1.36]
  M271_02550: pyoverdine biosynthesis protein PvcA [K22952; EC 4.1.99.24]

This pathway is Biosynthesis of secondary metabolites - Streptomyces rapamycinicus.
KEGG pathway src01110

Modules complete in this genome:
  Valine/isoleucine biosynthesis, pyruvate => valine / 2-oxobutanoate => isoleucine (M00019)
  Riboflavin biosynthesis, plants and bacteria, GTP => riboflavin/FMN/FAD (M00125)
  C10-C20 isoprenoid biosynthesis, bacteria (M00364)
  C10-C20 isoprenoid biosynthesis, archaea (M00365)
  Threonine biosynthesis, aspartate => homoserine => threonine (M00018)
  C5 isoprenoid biosynthesis, non-mevalonate pathway (M00096)
  Lycopene biosynthesis, geranylgeranyl-PP => lycopene (M00097)
  Leucine biosynthesis, 2-oxoisovalerate => 2-oxoisocaproate (M00432)
  Siroheme biosynthesis, glutamyl-tRNA => siroheme (M00846)
  Cyclooctatin biosynthesis, dimethylallyl-PP + isopentenyl-PP => cyclooctatin (M00921)
  Ornithine-ammonia cycle (M00978)
